Pathway: Metabolic pathways - Sorangium cellulosum So ce56 (part 1 of 9)
KEGG pathway scl01100
Organism: Sorangium cellulosum So ce56 (Prokaryotes > Bacteria > Myxococcota > Sorangium)
Projected from a reference pathway through KEGG orthologs, so not all of it need apply to this organism.
Class: Pathway map

## Fatty acid biosynthesis, elongation (module M00083, complete in this genome)
(1) Acetyl-[acyl-carrier protein] + Malonyl-[acyl-carrier protein] <=> Acetoacetyl-[acp]. Acetyl-[acyl-carrier protein] + Malonyl-[acyl-carrier protein] <=> Acetoacetyl-[acp] + CO2 + Acyl-carrier protein (R04355, EC 2.3.1.179, 2.3.1.41). Catalysed by 3-oxoacyl-[acyl-carrier-protein] synthase I: sce1201, sce3106, sce8358, sce9335; 3-oxoacyl-[acyl-carrier-protein] synthase II: sce2526, sce3351, sce3813, sce5922.
(2) Acetoacetyl-[acp] <=> (3R)-3-Hydroxybutanoyl-[acyl-carrier protein]. (3R)-3-Hydroxybutanoyl-[acyl-carrier protein] + NADP+ <=> Acetoacetyl-[acp] + NADPH + H+ (R04533, EC 1.1.1.100). Catalysed by 3-oxoacyl-[acyl-carrier protein] reductase: fabG3 (sce1646), sce3273, fabG7 (sce3354), sce3815, fabG8 (sce4818), fabG10 (sce5302), sce8812, sce9300.
(3) (3R)-3-Hydroxybutanoyl-[acyl-carrier protein] <=> But-2-enoyl-[acyl-carrier protein]. (3R)-3-Hydroxybutanoyl-[acyl-carrier protein] <=> But-2-enoyl-[acyl-carrier protein] + H2O (R04428, EC 4.2.1.59). Catalysed by 3-hydroxyacyl-[acyl-carrier-protein] dehydratase: fabZ (sce2859), sce3356.
(4) But-2-enoyl-[acyl-carrier protein] <=> Butyryl-[acp]. Butyryl-[acp] + NAD+ <=> But-2-enoyl-[acyl-carrier protein] + NADH + H+ (R04429, EC 1.3.1.9). Catalysed by enoyl-[acyl-carrier protein] reductase / trans-2-enoyl-CoA reductase (NAD+): sce6077.
(5) Butyryl-[acp] + Malonyl-[acyl-carrier protein] <=> 3-Oxohexanoyl-[acp]. Butyryl-[acp] + Malonyl-[acyl-carrier protein] <=> 3-Oxohexanoyl-[acp] + CO2 + Acyl-carrier protein (R04952, EC 2.3.1.179, 2.3.1.41). Catalysed by 3-oxoacyl-[acyl-carrier-protein] synthase I: sce1201, sce3106, sce8358, sce9335; 3-oxoacyl-[acyl-carrier-protein] synthase II: sce2526, sce3351, sce3813, sce5922.
(6) 3-Oxohexanoyl-[acp] <=> (3R)-3-Hydroxyhexanoyl-[acyl-carrier protein]. (3R)-3-Hydroxyhexanoyl-[acyl-carrier protein] + NADP+ <=> 3-Oxohexanoyl-[acp] + NADPH + H+ (R04953, EC 1.1.1.100). Catalysed by 3-oxoacyl-[acyl-carrier protein] reductase: fabG3, sce3273, fabG7, sce3815, fabG8, fabG10, sce8812, sce9300.
(7) (3R)-3-Hydroxyhexanoyl-[acyl-carrier protein] <=> trans-Hex-2-enoyl-[acp]. (3R)-3-Hydroxyhexanoyl-[acyl-carrier protein] <=> trans-Hex-2-enoyl-[acp] + H2O (R04954, EC 4.2.1.59). Catalysed by 3-hydroxyacyl-[acyl-carrier-protein] dehydratase: fabZ, sce3356.
(8) trans-Hex-2-enoyl-[acp] <=> Hexanoyl-[acp]. Hexanoyl-[acp] + NAD+ <=> trans-Hex-2-enoyl-[acp] + NADH + H+ (R04955, EC 1.3.1.9). Catalysed by enoyl-[acyl-carrier protein] reductase / trans-2-enoyl-CoA reductase (NAD+): sce6077.
(9) Hexanoyl-[acp] + Malonyl-[acyl-carrier protein] <=> 3-Oxooctanoyl-[acp]. Hexanoyl-[acp] + Malonyl-[acyl-carrier protein] <=> 3-Oxooctanoyl-[acp] + CO2 + Acyl-carrier protein (R04957, EC 2.3.1.179, 2.3.1.41). Catalysed by 3-oxoacyl-[acyl-carrier-protein] synthase I: sce1201, sce3106, sce8358, sce9335; 3-oxoacyl-[acyl-carrier-protein] synthase II: sce2526, sce3351, sce3813, sce5922.
(10) 3-Oxooctanoyl-[acp] <=> (3R)-3-Hydroxyoctanoyl-[acyl-carrier protein]. (3R)-3-Hydroxyoctanoyl-[acyl-carrier protein] + NADP+ <=> 3-Oxooctanoyl-[acp] + NADPH + H+ (R04536, EC 1.1.1.100). Catalysed by 3-oxoacyl-[acyl-carrier protein] reductase: fabG3, sce3273, fabG7, sce3815, fabG8, fabG10, sce8812, sce9300.
(11) (3R)-3-Hydroxyoctanoyl-[acyl-carrier protein] <=> trans-Oct-2-enoyl-[acp]. (3R)-3-Hydroxyoctanoyl-[acyl-carrier protein] <=> trans-Oct-2-enoyl-[acp] + H2O (R04537, EC 4.2.1.59). Catalysed by 3-hydroxyacyl-[acyl-carrier-protein] dehydratase: fabZ, sce3356.
(12) trans-Oct-2-enoyl-[acp] <=> Octanoyl-[acp]. Octanoyl-[acp] + NAD+ <=> trans-Oct-2-enoyl-[acp] + NADH + H+ (R04958, EC 1.3.1.9). Catalysed by enoyl-[acyl-carrier protein] reductase / trans-2-enoyl-CoA reductase (NAD+): sce6077.
(13) Octanoyl-[acp] + Malonyl-[acyl-carrier protein] <=> 3-Oxodecanoyl-[acp]. Octanoyl-[acp] + Malonyl-[acyl-carrier protein] <=> 3-Oxodecanoyl-[acp] + CO2 + Acyl-carrier protein (R04960, EC 2.3.1.179, 2.3.1.41). Catalysed by 3-oxoacyl-[acyl-carrier-protein] synthase I: sce1201, sce3106, sce8358, sce9335; 3-oxoacyl-[acyl-carrier-protein] synthase II: sce2526, sce3351, sce3813, sce5922.
(14) 3-Oxodecanoyl-[acp] <=> (3R)-3-Hydroxydecanoyl-[acyl-carrier protein]. (3R)-3-Hydroxydecanoyl-[acyl-carrier protein] + NADP+ <=> 3-Oxodecanoyl-[acp] + NADPH (R04534, EC 1.1.1.100). Catalysed by 3-oxoacyl-[acyl-carrier protein] reductase: fabG3, sce3273, fabG7, sce3815, fabG8, fabG10, sce8812, sce9300.
(15) (3R)-3-Hydroxydecanoyl-[acyl-carrier protein] <=> trans-Dec-2-enoyl-[acp]. (3R)-3-Hydroxydecanoyl-[acyl-carrier protein] <=> trans-Dec-2-enoyl-[acp] + H2O (R04535, EC 4.2.1.59). Catalysed by 3-hydroxyacyl-[acyl-carrier-protein] dehydratase: fabZ, sce3356.
(16) trans-Dec-2-enoyl-[acp] <=> Decanoyl-[acp]. Decanoyl-[acp] + NAD+ <=> trans-Dec-2-enoyl-[acp] + NADH + H+ (R04961, EC 1.3.1.9). Catalysed by enoyl-[acyl-carrier protein] reductase / trans-2-enoyl-CoA reductase (NAD+): sce6077.
(17) Decanoyl-[acp] + Malonyl-[acyl-carrier protein] <=> 3-Oxododecanoyl-[acp]. Decanoyl-[acp] + Malonyl-[acyl-carrier protein] <=> 3-Oxododecanoyl-[acp] + CO2 + Acyl-carrier protein (R04963, EC 2.3.1.179, 2.3.1.41). Catalysed by 3-oxoacyl-[acyl-carrier-protein] synthase I: sce1201, sce3106, sce8358, sce9335; 3-oxoacyl-[acyl-carrier-protein] synthase II: sce2526, sce3351, sce3813, sce5922.
(18) 3-Oxododecanoyl-[acp] <=> (3R)-3-Hydroxydodecanoyl-[acyl-carrier protein]. (3R)-3-Hydroxydodecanoyl-[acyl-carrier protein] + NADP+ <=> 3-Oxododecanoyl-[acp] + NADPH + H+ (R04964, EC 1.1.1.100). Catalysed by 3-oxoacyl-[acyl-carrier protein] reductase: fabG3, sce3273, fabG7, sce3815, fabG8, fabG10, sce8812, sce9300.
(19) (3R)-3-Hydroxydodecanoyl-[acyl-carrier protein] <=> trans-Dodec-2-enoyl-[acp]. (3R)-3-Hydroxydodecanoyl-[acyl-carrier protein] <=> trans-Dodec-2-enoyl-[acp] + H2O (R04965, EC 4.2.1.59). Catalysed by 3-hydroxyacyl-[acyl-carrier-protein] dehydratase: fabZ, sce3356.
(20) trans-Dodec-2-enoyl-[acp] <=> Dodecanoyl-[acyl-carrier protein]. Dodecanoyl-[acyl-carrier protein] + NAD+ <=> trans-Dodec-2-enoyl-[acp] + NADH + H+ (R04724, EC 1.3.1.9). Catalysed by enoyl-[acyl-carrier protein] reductase / trans-2-enoyl-CoA reductase (NAD+): sce6077.
(21) Dodecanoyl-[acyl-carrier protein] + Malonyl-[acyl-carrier protein] <=> 3-Oxotetradecanoyl-[acp]. Dodecanoyl-[acyl-carrier protein] + Malonyl-[acyl-carrier protein] <=> 3-Oxotetradecanoyl-[acp] + CO2 + Acyl-carrier protein (R04726, EC 2.3.1.179, 2.3.1.41). Catalysed by 3-oxoacyl-[acyl-carrier-protein] synthase I: sce1201, sce3106, sce8358, sce9335; 3-oxoacyl-[acyl-carrier-protein] synthase II: sce2526, sce3351, sce3813, sce5922.
(22) 3-Oxotetradecanoyl-[acp] <=> (3R)-3-Hydroxytetradecanoyl-[acyl-carrier protein]. (3R)-3-Hydroxytetradecanoyl-[acyl-carrier protein] + NADP+ <=> 3-Oxotetradecanoyl-[acp] + NADPH + H+ (R04566, EC 1.1.1.100). Catalysed by 3-oxoacyl-[acyl-carrier protein] reductase: fabG3, sce3273, fabG7, sce3815, fabG8, fabG10, sce8812, sce9300.
(23) (3R)-3-Hydroxytetradecanoyl-[acyl-carrier protein] <=> trans-Tetradec-2-enoyl-[acp]. (3R)-3-Hydroxytetradecanoyl-[acyl-carrier protein] <=> trans-Tetradec-2-enoyl-[acp] + H2O (R04568, EC 4.2.1.59). Catalysed by 3-hydroxyacyl-[acyl-carrier-protein] dehydratase: fabZ, sce3356.
(24) trans-Tetradec-2-enoyl-[acp] <=> Tetradecanoyl-[acp]. Tetradecanoyl-[acp] + NAD+ <=> trans-Tetradec-2-enoyl-[acp] + NADH + H+ (R04966, EC 1.3.1.9). Catalysed by enoyl-[acyl-carrier protein] reductase / trans-2-enoyl-CoA reductase (NAD+): sce6077.
(25) Tetradecanoyl-[acp] + Malonyl-[acyl-carrier protein] <=> 3-Oxohexadecanoyl-[acp]. Tetradecanoyl-[acp] + Malonyl-[acyl-carrier protein] <=> 3-Oxohexadecanoyl-[acp] + CO2 + Acyl-carrier protein (R04968, EC 2.3.1.179, 2.3.1.41). Catalysed by 3-oxoacyl-[acyl-carrier-protein] synthase I: sce1201, sce3106, sce8358, sce9335; 3-oxoacyl-[acyl-carrier-protein] synthase II: sce2526, sce3351, sce3813, sce5922.
(26) 3-Oxohexadecanoyl-[acp] <=> (3R)-3-Hydroxypalmitoyl-[acyl-carrier protein]. (3R)-3-Hydroxypalmitoyl-[acyl-carrier protein] + NADP+ <=> 3-Oxohexadecanoyl-[acp] + NADPH + H+ (R04543, EC 1.1.1.100). Catalysed by 3-oxoacyl-[acyl-carrier protein] reductase: fabG3, sce3273, fabG7, sce3815, fabG8, fabG10, sce8812, sce9300.
(27) (3R)-3-Hydroxypalmitoyl-[acyl-carrier protein] <=> trans-Hexadec-2-enoyl-[acp]. (3R)-3-Hydroxypalmitoyl-[acyl-carrier protein] <=> trans-Hexadec-2-enoyl-[acp] + H2O (R04544, EC 4.2.1.59). Catalysed by 3-hydroxyacyl-[acyl-carrier-protein] dehydratase: fabZ, sce3356.
(28) trans-Hexadec-2-enoyl-[acp] <=> Hexadecanoyl-[acp]. Hexadecanoyl-[acp] + NAD+ <=> trans-Hexadec-2-enoyl-[acp] + NADH + H+ (R04969, EC 1.3.1.9). Catalysed by enoyl-[acyl-carrier protein] reductase / trans-2-enoyl-CoA reductase (NAD+): sce6077.

## beta-Oxidation (module M00087, complete in this genome)
(1) Palmitoyl-CoA <=> trans-Hexadec-2-enoyl-CoA. Palmitoyl-CoA + FAD <=> trans-Hexadec-2-enoyl-CoA + FADH2 (R01279, EC 1.3.8.7). Catalysed by acyl-CoA dehydrogenase: sce1997, sce2853, sce8921.
(2) trans-Hexadec-2-enoyl-CoA <=> (S)-3-Hydroxyhexadecanoyl-CoA. (S)-3-Hydroxyhexadecanoyl-CoA <=> trans-Hexadec-2-enoyl-CoA + H2O (R04738, EC 4.2.1.17). Catalysed by 3-hydroxyacyl-CoA dehydrogenase / enoyl-CoA hydratase / 3-hydroxybutyryl-CoA epimerase: sce0048.
(3) (S)-3-Hydroxyhexadecanoyl-CoA <=> 3-Oxopalmitoyl-CoA. (S)-3-Hydroxyhexadecanoyl-CoA + NAD+ <=> 3-Oxopalmitoyl-CoA + NADH + H+ (R04737, EC 1.1.1.35). Catalysed by 3-hydroxyacyl-CoA dehydrogenase / enoyl-CoA hydratase / 3-hydroxybutyryl-CoA epimerase: sce0048; 3-hydroxyacyl-CoA dehydrogenase: sce7555.
(4) 3-Oxopalmitoyl-CoA <=> Tetradecanoyl-CoA + Acetyl-CoA. Tetradecanoyl-CoA + Acetyl-CoA <=> CoA + 3-Oxopalmitoyl-CoA (R03991, EC 2.3.1.16). Catalysed by acetyl-CoA acyltransferase: sce0049, sce7554.
(5) Tetradecanoyl-CoA <=> trans-Tetradec-2-enoyl-CoA. Tetradecanoyl-CoA + FAD <=> trans-Tetradec-2-enoyl-CoA + FADH2 (R03990, EC 1.3.8.7). Catalysed by acyl-CoA dehydrogenase: sce1997, sce2853, sce8921.
(6) trans-Tetradec-2-enoyl-CoA <=> (S)-3-Hydroxytetradecanoyl-CoA. (S)-3-Hydroxytetradecanoyl-CoA <=> trans-Tetradec-2-enoyl-CoA + H2O (R04740, EC 4.2.1.17). Catalysed by 3-hydroxyacyl-CoA dehydrogenase / enoyl-CoA hydratase / 3-hydroxybutyryl-CoA epimerase: sce0048.
(7) (S)-3-Hydroxytetradecanoyl-CoA <=> 3-Oxotetradecanoyl-CoA. (S)-3-Hydroxytetradecanoyl-CoA + NAD+ <=> 3-Oxotetradecanoyl-CoA + NADH (R04739, EC 1.1.1.35). Catalysed by 3-hydroxyacyl-CoA dehydrogenase / enoyl-CoA hydratase / 3-hydroxybutyryl-CoA epimerase: sce0048; 3-hydroxyacyl-CoA dehydrogenase: sce7555.
(8) 3-Oxotetradecanoyl-CoA <=> Lauroyl-CoA + Acetyl-CoA. Lauroyl-CoA + Acetyl-CoA <=> CoA + 3-Oxotetradecanoyl-CoA (R03858, EC 2.3.1.16). Catalysed by acetyl-CoA acyltransferase: sce0049, sce7554.
(9) Lauroyl-CoA <=> 2-trans-Dodecenoyl-CoA. Lauroyl-CoA + FAD <=> 2-trans-Dodecenoyl-CoA + FADH2 (R03857, EC 1.3.8.7). Catalysed by acyl-CoA dehydrogenase: sce1997, sce2853, sce8921.
(10) 2-trans-Dodecenoyl-CoA <=> (S)-3-Hydroxydodecanoyl-CoA. (S)-3-Hydroxydodecanoyl-CoA <=> 2-trans-Dodecenoyl-CoA + H2O (R04170, EC 4.2.1.17). Catalysed by 3-hydroxyacyl-CoA dehydrogenase / enoyl-CoA hydratase / 3-hydroxybutyryl-CoA epimerase: sce0048.
(11) (S)-3-Hydroxydodecanoyl-CoA <=> 3-Oxododecanoyl-CoA. (S)-3-Hydroxydodecanoyl-CoA + NAD+ <=> 3-Oxododecanoyl-CoA + NADH + H+ (R04741, EC 1.1.1.35). Catalysed by 3-hydroxyacyl-CoA dehydrogenase / enoyl-CoA hydratase / 3-hydroxybutyryl-CoA epimerase: sce0048; 3-hydroxyacyl-CoA dehydrogenase: sce7555.
(12) 3-Oxododecanoyl-CoA <=> Decanoyl-CoA + Acetyl-CoA. Decanoyl-CoA + Acetyl-CoA <=> CoA + 3-Oxododecanoyl-CoA (R04742, EC 2.3.1.16). Catalysed by acetyl-CoA acyltransferase: sce0049, sce7554.
(13) Decanoyl-CoA <=> trans-Dec-2-enoyl-CoA. Decanoyl-CoA + FAD <=> trans-Dec-2-enoyl-CoA + FADH2 (R04754, EC 1.3.8.7). Catalysed by acyl-CoA dehydrogenase: sce1997, sce2853, sce8921.
(14) trans-Dec-2-enoyl-CoA <=> (S)-Hydroxydecanoyl-CoA. (S)-Hydroxydecanoyl-CoA <=> trans-Dec-2-enoyl-CoA + H2O (R04744, EC 4.2.1.17). Catalysed by 3-hydroxyacyl-CoA dehydrogenase / enoyl-CoA hydratase / 3-hydroxybutyryl-CoA epimerase: sce0048.
(15) (S)-Hydroxydecanoyl-CoA <=> 3-Oxodecanoyl-CoA. (S)-Hydroxydecanoyl-CoA + NAD+ <=> 3-Oxodecanoyl-CoA + NADH + H+ (R04743, EC 1.1.1.35). Catalysed by 3-hydroxyacyl-CoA dehydrogenase: sce7555.
(16) 3-Oxodecanoyl-CoA <=> Octanoyl-CoA + Acetyl-CoA. Octanoyl-CoA + Acetyl-CoA <=> CoA + 3-Oxodecanoyl-CoA (R03778, EC 2.3.1.16). Catalysed by acetyl-CoA acyltransferase: sce0049, sce7554.
(17) Octanoyl-CoA <=> trans-Oct-2-enoyl-CoA. Octanoyl-CoA + FAD <=> trans-Oct-2-enoyl-CoA + FADH2 (R03777, EC 1.3.8.7). Catalysed by acyl-CoA dehydrogenase: sce1997, sce2853, sce8921.
(18) trans-Oct-2-enoyl-CoA <=> (S)-3-Hydroxyoctanoyl-CoA. (S)-3-Hydroxyoctanoyl-CoA <=> trans-Oct-2-enoyl-CoA + H2O (R04746, EC 4.2.1.17). Catalysed by 3-hydroxyacyl-CoA dehydrogenase / enoyl-CoA hydratase / 3-hydroxybutyryl-CoA epimerase: sce0048.
(19) (S)-3-Hydroxyoctanoyl-CoA <=> 3-Oxooctanoyl-CoA. (S)-3-Hydroxyoctanoyl-CoA + NAD+ <=> 3-Oxooctanoyl-CoA + NADH + H+ (R04745, EC 1.1.1.35). Catalysed by 3-hydroxyacyl-CoA dehydrogenase / enoyl-CoA hydratase / 3-hydroxybutyryl-CoA epimerase: sce0048; 3-hydroxyacyl-CoA dehydrogenase: sce7555.
(20) 3-Oxooctanoyl-CoA <=> Hexanoyl-CoA + Acetyl-CoA. Hexanoyl-CoA + Acetyl-CoA <=> CoA + 3-Oxooctanoyl-CoA (R04747, EC 2.3.1.16). Catalysed by acetyl-CoA acyltransferase: sce0049, sce7554.
(21) Hexanoyl-CoA <=> trans-Hex-2-enoyl-CoA. Hexanoyl-CoA + FAD <=> trans-Hex-2-enoyl-CoA + FADH2 (R04751, EC 1.3.8.1, 1.3.8.7). Catalysed by butyryl-CoA dehydrogenase: sce1166; acyl-CoA dehydrogenase: sce1997, sce2853, sce8921.
(22) trans-Hex-2-enoyl-CoA <=> (S)-Hydroxyhexanoyl-CoA. (S)-Hydroxyhexanoyl-CoA <=> trans-Hex-2-enoyl-CoA + H2O (R04749, EC 4.2.1.17). Catalysed by 3-hydroxyacyl-CoA dehydrogenase / enoyl-CoA hydratase / 3-hydroxybutyryl-CoA epimerase: sce0048.
(23) (S)-Hydroxyhexanoyl-CoA <=> 3-Oxohexanoyl-CoA. (S)-Hydroxyhexanoyl-CoA + NAD+ <=> 3-Oxohexanoyl-CoA + NADH + H+ (R04748, EC 1.1.1.35). Catalysed by 3-hydroxyacyl-CoA dehydrogenase / enoyl-CoA hydratase / 3-hydroxybutyryl-CoA epimerase: sce0048; 3-hydroxyacyl-CoA dehydrogenase: sce7555.
(24) 3-Oxohexanoyl-CoA <=> Butanoyl-CoA + Acetyl-CoA. Acetyl-CoA + Butanoyl-CoA <=> CoA + 3-Oxohexanoyl-CoA (R01177, EC 2.3.1.16, 2.3.1.9). Catalysed by acetyl-CoA C-acetyltransferase: pcaF (sce7105), sce7652; acetyl-CoA acyltransferase: sce0049, sce7554.
(25) Butanoyl-CoA <=> Crotonoyl-CoA. Butanoyl-CoA + FAD <=> FADH2 + Crotonoyl-CoA (R01175, EC 1.3.8.1, 1.3.8.7). Catalysed by butyryl-CoA dehydrogenase: sce1166; acyl-CoA dehydrogenase: sce1997, sce2853, sce8921.
(26) Crotonoyl-CoA <=> (S)-3-Hydroxybutanoyl-CoA. (S)-3-Hydroxybutanoyl-CoA <=> Crotonoyl-CoA + H2O (R03026, EC 4.2.1.150, 4.2.1.17). Catalysed by short-chain-enoyl-CoA hydratase: unnamed protein product (sce0250); 3-hydroxyacyl-CoA dehydrogenase / enoyl-CoA hydratase / 3-hydroxybutyryl-CoA epimerase: sce0048.
(27) (S)-3-Hydroxybutanoyl-CoA <=> Acetoacetyl-CoA. (S)-3-Hydroxybutanoyl-CoA + NAD+ <=> Acetoacetyl-CoA + NADH + H+ (R01975, EC 1.1.1.35). Catalysed by 3-hydroxyacyl-CoA dehydrogenase / enoyl-CoA hydratase / 3-hydroxybutyryl-CoA epimerase: sce0048; 3-hydroxyacyl-CoA dehydrogenase: sce7555.
(28) Acetoacetyl-CoA <=> Acetyl-CoA. 2 Acetyl-CoA <=> CoA + Acetoacetyl-CoA (R00238, EC 2.3.1.16, 2.3.1.9). Catalysed by acetyl-CoA C-acetyltransferase: pcaF, sce7652; acetyl-CoA acyltransferase: sce0049, sce7554.

## Citrate cycle (TCA cycle, Krebs cycle) (module M00009, complete in this genome)
(1) Acetyl-CoA + Oxaloacetate <=> Citrate. Citrate + CoA <=> Acetyl-CoA + H2O + Oxaloacetate (R00351, EC 2.3.3.1). Catalysed by citrate synthase: sce1736, cis1 (sce1738), cis2 (sce8281).
(2) Citrate <=> Isocitrate. Citrate <=> cis-Aconitate + H2O (R01325, EC 4.2.1.3). Catalysed by aconitate hydratase: aco (sce3926), acnA (sce8137). Then: Isocitrate <=> cis-Aconitate + H2O (R01900, EC 4.2.1.3). Catalysed by aconitate hydratase: aco, acnA. Alternatively: Citrate <=> Isocitrate (R01324, EC 4.2.1.3). Catalysed by aconitate hydratase: aco, acnA.
(3) Isocitrate <=> 2-Oxoglutarate. Isocitrate + NADP+ <=> Oxalosuccinate + NADPH + H+ (R01899, EC 1.1.1.42). Catalysed by isocitrate dehydrogenase: icd2 (sce6818). Then: Oxalosuccinate <=> 2-Oxoglutarate + CO2 (R00268, EC 1.1.1.42). Catalysed by isocitrate dehydrogenase: icd2. Alternatively: Isocitrate + NADP+ <=> 2-Oxoglutarate + CO2 + NADPH + H+ (R00267, EC 1.1.1.42). Catalysed by isocitrate dehydrogenase: icd2. Alternatively: Isocitrate + NAD+ <=> 2-Oxoglutarate + CO2 + NADH + H+ (R00709, EC 1.1.1.41). Catalysed by isocitrate dehydrogenase (NAD+): icd1 (sce5773), leuB2 (sce6432).
(4) 2-Oxoglutarate + Enzyme N6-(lipoyl)lysine => [Dihydrolipoyllysine-residue succinyltransferase] S-succinyldihydrolipoyllysine. 2-Oxoglutarate + Thiamin diphosphate <=> 3-Carboxy-1-hydroxypropyl-ThPP + CO2 (R00621, EC 1.2.4.2). Catalysed by 2-oxoglutarate dehydrogenase E1 component: sucA (sce5670). Then: 3-Carboxy-1-hydroxypropyl-ThPP + Enzyme N6-(lipoyl)lysine <=> [Dihydrolipoyllysine-residue succinyltransferase] S-succinyldihydrolipoyllysine + Thiamin diphosphate (R03316, EC 1.2.4.2). Catalysed by 2-oxoglutarate dehydrogenase E1 component: sucA. Alternatively: 2-Oxoglutarate + Enzyme N6-(lipoyl)lysine <=> [Dihydrolipoyllysine-residue succinyltransferase] S-succinyldihydrolipoyllysine + CO2 (R01700, EC 1.2.4.2). Catalysed by 2-oxoglutarate dehydrogenase E1 component: sucA.
(5) [Dihydrolipoyllysine-residue succinyltransferase] S-succinyldihydrolipoyllysine => Succinyl-CoA + Enzyme N6-(dihydrolipoyl)lysine. Succinyl-CoA + Enzyme N6-(dihydrolipoyl)lysine <=> CoA + [Dihydrolipoyllysine-residue succinyltransferase] S-succinyldihydrolipoyllysine (R02570, EC 2.3.1.61). Catalysed by 2-oxoglutarate dehydrogenase E2 component (dihydrolipoamide succinyltransferase): aceF2 (sce6586).
(6) Enzyme N6-(dihydrolipoyl)lysine <=> Enzyme N6-(lipoyl)lysine. Enzyme N6-(dihydrolipoyl)lysine + NAD+ <=> Enzyme N6-(lipoyl)lysine + NADH + H+ (R07618, EC 1.8.1.4). Catalysed by dihydrolipoyl dehydrogenase: pdhD (sce8000).
(7) Succinyl-CoA <=> Succinate. ATP + Succinate + CoA <=> ADP + Orthophosphate + Succinyl-CoA (R00405, EC 6.2.1.5). Catalysed by succinyl-CoA synthetase alpha subunit: sucD (sce9141); succinyl-CoA synthetase beta subunit: sucC (sce9142).
(8) Succinate <=> Fumarate. Quinone + Succinate <=> Hydroquinone + Fumarate (R02164, EC 1.3.5.1). Catalysed by succinate dehydrogenase flavoprotein subunit: sdhA1 (sce6554), sdhA2 (sce8308); succinate dehydrogenase iron-sulfur subunit: sdhB1 (sce6555), sdhB2 (sce8309); succinate dehydrogenase cytochrome b subunit: sdhC1 (sce6553), sdhC2 (sce8307).
(9) Fumarate <=> (S)-Malate. (S)-Malate <=> Fumarate + H2O (R01082, EC 4.2.1.2). Catalysed by fumarate hydratase, class I: sce0357; fumarate hydratase, class II: fumC1 (sce9115), fumC2 (sce9130).
(10) (S)-Malate <=> Oxaloacetate. (S)-Malate + NAD+ <=> Oxaloacetate + NADH + H+ (R00342, EC 1.1.1.37). Catalysed by malate dehydrogenase: mdh (sce1050).

## Pentose phosphate pathway (Pentose phosphate cycle) (module M00004, complete in this genome)
(1) beta-D-Glucose 6-phosphate <=> D-Glucono-1,5-lactone 6-phosphate. beta-D-Glucose 6-phosphate + NADP+ <=> D-Glucono-1,5-lactone 6-phosphate + NADPH + H+ (R02736, EC 1.1.1.363, 1.1.1.49). Catalysed by glucose-6-phosphate 1-dehydrogenase: zwf1 (sce4355), zwf2 (sce7012). Alternatively: beta-D-Glucose 6-phosphate + NAD+ <=> D-Glucono-1,5-lactone 6-phosphate + NADH + H+ (R10907, EC 1.1.1.363). Catalysed by glucose-6-phosphate 1-dehydrogenase: zwf1, zwf2.
(2) D-Glucono-1,5-lactone 6-phosphate <=> 6-Phospho-D-gluconate. D-Glucono-1,5-lactone 6-phosphate + H2O <=> 6-Phospho-D-gluconate (R02035, EC 3.1.1.31). Catalysed by 6-phosphogluconolactonase: pgl (sce4353); 6-phosphogluconolactonase: sce6056.
(3) 6-Phospho-D-gluconate <=> D-Ribulose 5-phosphate. 6-Phospho-D-gluconate + NADP+ <=> D-Ribulose 5-phosphate + CO2 + NADPH + H+ (R01528, EC 1.1.1.44). Catalysed by 6-phosphogluconate dehydrogenase: gnd1 (sce3546), gnd2 (sce6035). Alternatively: 6-Phospho-D-gluconate + NAD+ <=> D-Ribulose 5-phosphate + CO2 + NADH + H+ (R10221, EC 1.1.1.343). Catalysed by 6-phosphogluconate dehydrogenase: gnd1, gnd2.
(4) D-Ribulose 5-phosphate <=> D-Xylulose 5-phosphate (R01529, EC 5.1.3.1). Catalysed by ribulose-phosphate 3-epimerase: rpe (sce8189).
(5) From the product of step 3: D-Ribulose 5-phosphate <=> D-Ribose 5-phosphate. D-Ribose 5-phosphate <=> D-Ribulose 5-phosphate (R01056, EC 5.3.1.6). Catalysed by ribose 5-phosphate isomerase A: rpiA (sce1758).
(6) D-Ribose 5-phosphate + D-Xylulose 5-phosphate <=> Sedoheptulose 7-phosphate + D-Glyceraldehyde 3-phosphate. Sedoheptulose 7-phosphate + D-Glyceraldehyde 3-phosphate <=> D-Ribose 5-phosphate + D-Xylulose 5-phosphate (R01641, EC 2.2.1.1). Catalysed by transketolase: tkt1 (sce3987), tkt2 (sce8467).
(7) Sedoheptulose 7-phosphate + D-Glyceraldehyde 3-phosphate <=> D-Erythrose 4-phosphate + D-Fructose 6-phosphate (R08575, EC 2.2.1.2). Catalysed by transaldolase: tal2 (sce0029), tal1 (sce1460), sce3599.
(8) D-Erythrose 4-phosphate + D-Xylulose 5-phosphate <=> D-Fructose 6-phosphate + D-Glyceraldehyde 3-phosphate. D-Fructose 6-phosphate + D-Glyceraldehyde 3-phosphate <=> D-Erythrose 4-phosphate + D-Xylulose 5-phosphate (R01067, EC 2.2.1.1). Catalysed by transketolase: tkt1, tkt2.
(9) D-Fructose 6-phosphate <=> alpha-D-Glucose 6-phosphate. alpha-D-Glucose 6-phosphate <=> D-Fructose 6-phosphate (R13199, EC 5.3.1.9). Catalysed by glucose-6-phosphate isomerase: pgi (sce5669).
(10) alpha-D-Glucose 6-phosphate <=> beta-D-Glucose 6-phosphate (R02739, EC 5.3.1.9). Catalysed by glucose-6-phosphate isomerase: pgi.

## Valine/isoleucine biosynthesis, pyruvate => valine / 2-oxobutanoate => isoleucine (module M00019, complete in this genome)
(1) Pyruvate <=> (S)-2-Acetolactate. (S)-2-Acetolactate + CO2 <=> 2 Pyruvate (R00226, EC 2.2.1.6). Catalysed by acetolactate synthase I/II/III large subunit: ilvB1 (sce1214), ilvB2 (sce3730), ilvG2 (sce8755); acetolactate synthase I/III small subunit: ilvN (sce3731).
(2) (S)-2-Acetolactate <=> 3-Hydroxy-3-methyl-2-oxobutanoic acid (R05071, EC 1.1.1.86). Catalysed by ketol-acid reductoisomerase: ilvC (sce3732).
(3) 3-Hydroxy-3-methyl-2-oxobutanoic acid => (R)-2,3-Dihydroxy-3-methylbutanoate. (R)-2,3-Dihydroxy-3-methylbutanoate + NADP+ <=> 3-Hydroxy-3-methyl-2-oxobutanoic acid + NADPH + H+ (R04440, EC 1.1.1.86). Catalysed by ketol-acid reductoisomerase: ilvC.
- Alternative to steps 2-3: (S)-2-Acetolactate => (R)-2,3-Dihydroxy-3-methylbutanoate. (R)-2,3-Dihydroxy-3-methylbutanoate + NADP+ <=> (S)-2-Acetolactate + NADPH + H+ (R04439, EC 1.1.1.86). Catalysed by ketol-acid reductoisomerase: ilvC.
(4) (R)-2,3-Dihydroxy-3-methylbutanoate <=> 3-Methyl-2-oxobutanoic acid. (R)-2,3-Dihydroxy-3-methylbutanoate <=> 3-Methyl-2-oxobutanoic acid + H2O (R04441, EC 4.2.1.9). Catalysed by dihydroxy-acid dehydratase: ilvD2 (sce5328).
(5) 3-Methyl-2-oxobutanoic acid <=> L-Valine. L-Valine + 2-Oxoglutarate <=> 3-Methyl-2-oxobutanoic acid + L-Glutamate (R01214, EC 2.6.1.42). Catalysed by branched-chain amino acid aminotransferase: ilvE1 (sce0176), ilvE2 (sce0253), ilvE3 (sce6015).
(6) New starting compound: 2-Oxobutanoate <=> (S)-2-Aceto-2-hydroxybutanoate. Pyruvate + 2-Oxobutanoate <=> (S)-2-Aceto-2-hydroxybutanoate + CO2 (R08648, EC 2.2.1.6). Catalysed by acetolactate synthase I/II/III large subunit: ilvB1, ilvB2, ilvG2; acetolactate synthase I/III small subunit: ilvN.
(7) (S)-2-Aceto-2-hydroxybutanoate <=> (R)-3-Hydroxy-3-methyl-2-oxopentanoate (R05069, EC 1.1.1.86). Catalysed by ketol-acid reductoisomerase: ilvC.
(8) (R)-3-Hydroxy-3-methyl-2-oxopentanoate => (R)-2,3-Dihydroxy-3-methylpentanoate. (R)-2,3-Dihydroxy-3-methylpentanoate + NADP+ <=> (R)-3-Hydroxy-3-methyl-2-oxopentanoate + NADPH + H+ (R05068, EC 1.1.1.86). Catalysed by ketol-acid reductoisomerase: ilvC.
(9) (R)-2,3-Dihydroxy-3-methylpentanoate <=> (S)-3-Methyl-2-oxopentanoic acid. (R)-2,3-Dihydroxy-3-methylpentanoate <=> (S)-3-Methyl-2-oxopentanoic acid + H2O (R05070, EC 4.2.1.9). Catalysed by dihydroxy-acid dehydratase: ilvD2.
(10) (S)-3-Methyl-2-oxopentanoic acid <=> L-Isoleucine. L-Isoleucine + 2-Oxoglutarate <=> (S)-3-Methyl-2-oxopentanoic acid + L-Glutamate (R02199, EC 2.6.1.42). Catalysed by branched-chain amino acid aminotransferase: ilvE1, ilvE2, ilvE3.

## De novo purine biosynthesis, PRPP + glutamine => IMP (module M00048, complete in this genome)
(1) 5-Phospho-alpha-D-ribose 1-diphosphate + L-Glutamine <=> 5-Phosphoribosylamine. 5-Phosphoribosylamine + Diphosphate + L-Glutamate <=> L-Glutamine + 5-Phospho-alpha-D-ribose 1-diphosphate + H2O (R01072, EC 2.4.2.14). Catalysed by amidophosphoribosyltransferase: purF (sce4320).
(2) 5-Phosphoribosylamine <=> 5'-Phosphoribosylglycinamide. ATP + 5-Phosphoribosylamine + Glycine <=> ADP + Orthophosphate + 5'-Phosphoribosylglycinamide (R04144, EC 6.3.4.13). Catalysed by phosphoribosylamine---glycine ligase: purD (sce9014).
(3) 5'-Phosphoribosylglycinamide <=> 5'-Phosphoribosyl-N-formylglycinamide. 10-Formyltetrahydrofolate + 5'-Phosphoribosylglycinamide <=> Tetrahydrofolate + 5'-Phosphoribosyl-N-formylglycinamide (R04325, EC 2.1.2.2). Catalysed by phosphoribosylglycinamide formyltransferase 1: purN (sce8521).
(4) 5'-Phosphoribosyl-N-formylglycinamide <=> 2-(Formamido)-N1-(5'-phosphoribosyl)acetamidine. ATP + 5'-Phosphoribosyl-N-formylglycinamide + L-Glutamine + H2O <=> ADP + Orthophosphate + 2-(Formamido)-N1-(5'-phosphoribosyl)acetamidine + L-Glutamate (R04463, EC 6.3.5.3). Catalysed by phosphoribosylformylglycinamidine synthase: purL (sce0240).
(5) 2-(Formamido)-N1-(5'-phosphoribosyl)acetamidine <=> Aminoimidazole ribotide. ATP + 2-(Formamido)-N1-(5'-phosphoribosyl)acetamidine <=> ADP + Orthophosphate + Aminoimidazole ribotide (R04208, EC 6.3.3.1). Catalysed by phosphoribosylformylglycinamidine cyclo-ligase: purM (sce8524).
(6) Aminoimidazole ribotide <=> 5-Carboxyamino-1-(5-phospho-D-ribosyl)imidazole. ATP + Aminoimidazole ribotide + HCO3- <=> ADP + Orthophosphate + 5-Carboxyamino-1-(5-phospho-D-ribosyl)imidazole (R07404, EC 6.3.4.18). Catalysed by 5-(carboxyamino)imidazole ribonucleotide synthase: purK (sce1814).
(7) 5-Carboxyamino-1-(5-phospho-D-ribosyl)imidazole <=> 1-(5-Phospho-D-ribosyl)-5-amino-4-imidazolecarboxylate (R07405, EC 5.4.99.18). Catalysed by 5-(carboxyamino)imidazole ribonucleotide mutase: purE (sce1813).
(8) 1-(5-Phospho-D-ribosyl)-5-amino-4-imidazolecarboxylate <=> 1-(5'-Phosphoribosyl)-5-amino-4-(N-succinocarboxamide)-imidazole. ATP + 1-(5-Phospho-D-ribosyl)-5-amino-4-imidazolecarboxylate + L-Aspartate <=> ADP + Orthophosphate + 1-(5'-Phosphoribosyl)-5-amino-4-(N-succinocarboxamide)-imidazole (R04591, EC 6.3.2.6). Catalysed by phosphoribosylaminoimidazole-succinocarboxamide synthase: purC (sce1051).
(9) 1-(5'-Phosphoribosyl)-5-amino-4-(N-succinocarboxamide)-imidazole <=> 1-(5'-Phosphoribosyl)-5-amino-4-imidazolecarboxamide. 1-(5'-Phosphoribosyl)-5-amino-4-(N-succinocarboxamide)-imidazole <=> Fumarate + 1-(5'-Phosphoribosyl)-5-amino-4-imidazolecarboxamide (R04559, EC 4.3.2.2). Catalysed by adenylosuccinate lyase: purB (sce8288).
(10) 1-(5'-Phosphoribosyl)-5-amino-4-imidazolecarboxamide <=> 1-(5'-Phosphoribosyl)-5-formamido-4-imidazolecarboxamide. 10-Formyltetrahydrofolate + 1-(5'-Phosphoribosyl)-5-amino-4-imidazolecarboxamide <=> Tetrahydrofolate + 1-(5'-Phosphoribosyl)-5-formamido-4-imidazolecarboxamide (R04560, EC 2.1.2.3). Catalysed by phosphoribosylaminoimidazolecarboxamide formyltransferase / IMP cyclohydrolase: purH (sce3150).
(11) 1-(5'-Phosphoribosyl)-5-formamido-4-imidazolecarboxamide <=> IMP. IMP + H2O <=> 1-(5'-Phosphoribosyl)-5-formamido-4-imidazolecarboxamide (R01127, EC 3.5.4.10). Catalysed by phosphoribosylaminoimidazolecarboxamide formyltransferase / IMP cyclohydrolase: purH.

## Glycolysis (Embden-Meyerhof pathway), glucose => pyruvate (module M00001, complete in this genome)
(1) alpha-D-Glucose <=> alpha-D-Glucose 6-phosphate. ATP + alpha-D-Glucose <=> ADP + alpha-D-Glucose 6-phosphate (R01786, EC 2.7.1.1, 2.7.1.2). Catalysed by hexokinase: hxk (sce6033); glucokinase: glk (sce4351). Alternatively: Polyphosphate + alpha-D-Glucose <=> Polyphosphate + alpha-D-Glucose 6-phosphate (R02189, EC 2.7.1.63). Catalysed by polyphosphate glucokinase: ppgK (sce0674).
(2) alpha-D-Glucose 6-phosphate <=> D-Fructose 6-phosphate. Reaction R13199 (pgi), as in step 9 of module M00004.
